Cysteine and methionine metabolism in Chloroflexus aggregans (strain MD-66 / DSM 9485)
Subsystem of Path2Models BMID000000141602, a genome-scale metabolic model of Chloroflexus aggregans (strain MD-66 / DSM 9485). It holds 35 reactions and 54 genes.
The model assigns no subsystems; reactions are grouped by the KEGG pathway of their KEGG reaction, so a group may be only a fragment of its pathway. Arrows are two-way because the pipeline did not curate directions.

reaction | equation | compartment | EC | gene rule | PMID
MNXR861_i: ATP:L-aspartate 4-phosphotransferase | ATP + L-aspartate(1-) ⇌ 4-phosphonato-L-aspartic acid(2-) + ADP | intracellular | 2.7.2.4 | Cagg_1820 or MetaCyc_GHS8_3260_MONOMER or MetaCyc_GHS8_1842_MONOMER | -
MNXR832_i: L-Aspartate-4-semialdehyde:NADP+ oxidoreductase (phosphorylating) | H(+) + 4-phosphonato-L-aspartic acid(2-) + NADPH ⇌ L-aspartate 4-semialdehyde + NADP(+) + phosphate | intracellular | 1.2.1.11 | Cagg_0148 or MetaCyc_GHS8_150_MONOMER | -
MNXR3044_i: L-Homoserine:NAD+ oxidoreductase | H(+) + NADH(2-) + L-aspartate 4-semialdehyde ⇌ L-homoserine zwitterion + NAD(+) | intracellular | 1.1.1.3 | Cagg_1017 or Cagg_2574 | -
MNXR3045_i: L-homoserine:NADP+ oxidoreductase | H(+) + L-aspartate 4-semialdehyde + NADPH ⇌ L-homoserine zwitterion + NADP(+) | intracellular | 1.1.1.3 | Cagg_1017 or Cagg_2574 or MetaCyc_GHS8_1027_MONOMER or MetaCyc_GHS8_2609_MONOMER | -
MNXR3046_i: Acetyl-CoA:L-homoserine O-acetyltransferase | CoA + O-acetyl-L-homoserine zwitterion ⇌ acetyl-CoA(4-) + L-homoserine zwitterion | intracellular | 2.3.1.31 | Cagg_0969 or MetaCyc_GHS8_979_MONOMER | -
MNXR4808_i: acetyl-CoA:L-serine O-acetyltransferase | CoA + O-acetyl-L-serine zwitterion ⇌ acetyl-CoA(4-) + L-serine | intracellular | 2.3.1.30 | Cagg_1726 or Cagg_2375 or MetaCyc_GHS8_2406_MONOMER or MetaCyc_GHS8_1748_MONOMER | -
MNXR1363_i: L-serine hydro-lyase (adding homocysteine; L-cystathionine-forming) | H2O + L-cystathionine dizwitterion ⇌ homocysteine zwitterion + L-serine | intracellular | 4.2.1.22 | MetaCyc_GHS8_2048_MONOMER | -
MNXR3495_i: 5-Methyltetrahydrofolate:L-homocysteine S-methyltransferase | L-methionine zwitterion + (6S)-5,6,7,8-tetrahydrofolate ⇌ homocysteine zwitterion + 5-methyltetrahydrofolate(2-) | intracellular | 2.1.1.13, 2.1.1.14 | Cagg_0032 or Cagg_0866 or MetaCyc_GHS8_33_MONOMER | -
MNXR578_i: S-Adenosyl-L-homocysteine hydrolase | S-adenosyl-L-homocysteine + H2O ⇌ homocysteine zwitterion + adenosine | intracellular | 3.3.1.1 | Cagg_3564 or MetaCyc_GHS8_3614_MONOMER | -
MNXR2929_i: S-Adenosyl-L-methionine:L-homocysteine S-methyltransferase | H(+) + S-adenosyl-L-homocysteine + L-methionine zwitterion ⇌ homocysteine zwitterion + S-adenosyl-L-methionine | intracellular | 2.1.1.-, 2.1.1.10 | Cagg_0866 or Cagg_0032 or MetaCyc_GHS8_872_MONOMER | -
MNXR3487_i: ATP:L-methionine S-adenosyltransferase | H2O + ATP + L-methionine zwitterion ⇌ diphosphate(3-) + S-adenosyl-L-methionine + phosphate | intracellular | 2.5.1.6 | Cagg_3549 or Cagg_3565 or MetaCyc_GHS8_3599_MONOMER or MetaCyc_GHS8_3615_MONOMER | -
MNXR59724_i: S-Adenosyl-L-methionine:DNA (cytosine-5-)-methyltransferase | H(+) + a DNA 5-methylcytosine + S-adenosyl-L-homocysteine ⇌ DNA-Cytosines + S-adenosyl-L-methionine | intracellular | 2.1.1.37 | Cagg_0452 or Cagg_1377 or MetaCyc_GHS8_454_MONOMER or MetaCyc_GHS8_1392_MONOMER or MetaCyc_GHS8_291_MONOMER or MetaCyc_GHS8_746_MONOMER or MetaCyc_GHS8_1212_MONOMER or MetaCyc_GHS8_1537_MONOMER or MetaCyc_GHS8_2210_MONOMER or MetaCyc_GHS8_2584_MONOMER or MetaCyc_GHS8_3231_MONOMER | -
MNXR32404_i: O4-succinyl-L-homoserine:hydrogen sulfide S-(3-amino-3-carboxypropyl)transferase | O-succinyl-L-homoserinate(1-) + hydrogen sulfide ⇌ homocysteine zwitterion + succinate(2-) | intracellular | 2.5.1.-, 2.5.1.48, 4.2.99.9 | Cagg_1581 or Cagg_1948 | -
MNXR14935_i: O-acetyl-L-homoserine acetate-lyase (L-homocysteine forming) | H(+) + thioredoxin + trioxidosulfanidosulfate(1-) + O-acetyl-L-homoserine zwitterion ⇌ homocysteine zwitterion + thioredoxin disulfide + acetate + HSO(3)(-) | intracellular | 2.5.1.49 | Cagg_1581 or Cagg_1948 or Cagg_0970 | -
MNXR30965_i: O3-acetyl-L-serine:hydrogen-sulfide 2-amino-2-carboxyethyltransferase | acetate + L-cysteine zwitterion ⇌ O-acetyl-L-serine zwitterion + hydrogen sulfide | intracellular | 2.5.1.47, 2.5.1.49, 2.5.1.65, 4.2.99.8 | Cagg_0952 or Cagg_2021 or MetaCyc_GHS8_2048_MONOMER | -
MNXR1354_i: O3-Acetyl-L-serine acetate-lyase (adding hydrogen sulfide) | H(+) + S-sulfo-L-cysteine + acetate ⇌ trioxidosulfanidosulfate(1-) + O-acetyl-L-serine zwitterion | intracellular | 2.5.1.47, 2.5.1.48 | Cagg_0952 or MetaCyc_GHS8_2048_MONOMER | -
MNXR5885_i: 3-Mercaptopyruvate:cyanide sulfurtransferase | pyruvate + trioxidosulfanidosulfate(1-) ⇌ 3-mercaptopyruvate + HSO(3)(-) | intracellular | 2.8.1.2 | Cagg_0954 or Cagg_1618 | -
MNXR1357_i: L-cysteine:2-oxoglutarate aminotransferase | 2-oxoglutarate + L-cysteine zwitterion ⇌ 3-mercaptopyruvate + glutamate(1-) | intracellular | 2.6.1.1 | Cagg_3038 | -
MNXR31849_i: 3-Mercaptolactate:NAD+ oxidoreductase | H(+) + NADH(2-) + 3-mercaptopyruvate ⇌ NAD(+) + 3-Mercaptolactate | intracellular | 1.1.1.27 | Cagg_2397 | -
MNXR30967_i: L-Cysteine:2-oxoglutarate aminotransferase | 2-oxoglutarate + L-cysteine zwitterion ⇌ 3-mercaptopyruvate + L-glutamate | intracellular | 2.6.1.1, 2.6.1.3 | Cagg_3038 | -
MNXR31786_i: L-cysteate:2-oxoglutarate aminotransferase | 2-oxoglutarate + L-cysteate(1-) ⇌ 3-sulfonatopyruvate(2-) + L-glutamate | intracellular | 2.6.1.1 | Cagg_3038 | -
MNXR54915_i: 3-sulfino-L-alanine:2-oxoglutarate aminotransferase | 2-oxoglutarate + 3-sulfino-L-alanine ⇌ 3-sulfinyl-pyruvate + L-glutamate | intracellular | 2.6.1.-, 2.6.1.1 | Cagg_3038 | -
MNXR30666_i: O-acetyl-L-homoserine:hydrogen sulfide S-(3-amino-3-carboxypropyl)transferase | O-acetyl-L-homoserine zwitterion + hydrogen sulfide ⇌ homocysteine zwitterion + acetate | intracellular | 2.5.1.49, 4.2.99.10, 4.2.99.8 | Cagg_0970 or Cagg_1581 or Cagg_1948 or MetaCyc_GHS8_33_MONOMER or MetaCyc_GHS8_980_MONOMER | -
MNXR3488_i: O-Acetyl-L-homoserine succinate-lyase (adding cysteine) | H(+) + acetate + L-cystathionine dizwitterion ⇌ L-cysteine zwitterion + O-acetyl-L-homoserine zwitterion | intracellular | 2.5.1.48, 2.5.1.49, 4.2.99.9 | Cagg_1581 or Cagg_1948 | -
MNXR4843_i: O-Succinyl-L-homoserine succinate-lyase (adding cysteine) | H(+) + succinate(2-) + L-cystathionine dizwitterion ⇌ L-cysteine zwitterion + O-succinyl-L-homoserinate(1-) | intracellular | 2.5.1.48, 4.2.99.9 | Cagg_1581 or Cagg_1948 or MetaCyc_GHS8_1972_MONOMER | -
MNXR1358_i: L-cystathionine cysteine-lyase (deaminating; 2-oxobutanoate-forming) | H2O + L-cystathionine dizwitterion ⇌ NH4(+) + 2-oxobutanoate + L-cysteine zwitterion | intracellular | 4.4.1.1 | MetaCyc_GHS8_2048_MONOMER | -
MNXR3491_i: L-methionine methanethiol-lyase (deaminating;2-oxobutanoate-forming) | H2O + L-methionine zwitterion ⇌ NH4(+) + 2-oxobutanoate + methanethiol | intracellular | 4.4.1.11 | Cagg_0621 or MetaCyc_GHS8_625_MONOMER | -
MNXR4845_i: O-Succinyl-L-homoserine succinate-lyase (deaminating; 2-oxobutanoate-forming) | H(+) + H2O + O-succinyl-L-homoserinate(1-) ⇌ 2 H(+) + NH4(+) + 2-oxobutanoate + succinate(2-) | intracellular | 2.5.1.48, 4.2.99.9 | Cagg_1581 or Cagg_1948 or MetaCyc_GHS8_1972_MONOMER | -
MNXR1361_i: L-cystathionine L-homocysteine-lyase (deaminating; pyruvate-forming) | H2O + L-cystathionine dizwitterion ⇌ homocysteine zwitterion + NH4(+) + pyruvate | intracellular | 4.4.1.8 | MetaCyc_GHS8_1972_MONOMER | -
MNXR949_i: Trimethylaminoacetate:L-homosysteine S-methyltransferase | homocysteine zwitterion + betaine ⇌ N,N-dimethylglycine zwitterion + L-methionine zwitterion | intracellular | 2.1.1.5 | Cagg_0032 or Cagg_0866 | -
MNXR7613_i: 5-Methyltetrahydropteroyltri-L-glutamate:L-homocysteine S-methyltransferase | homocysteine zwitterion + 5-methyltetrahydropteroyltri-L-glutamate(4-) ⇌ tetrahydropteroyltri-L-glutamate(4-) + L-methionine zwitterion | intracellular | 2.1.1.14 | Cagg_0032 or Cagg_0866 or MetaCyc_GHS8_33_MONOMER or MetaCyc_GHS8_872_MONOMER | -
MNXR4623_i: S-(5-deoxy-D-ribos-5-yl)-L-homocysteine homocysteine-lyase [(4S)-4,5-dihydroxypentan-2,3-dione-forming] | homocysteine zwitterion + (S)-4,5-dihydroxypentane-2,3-dione ⇌ S-(5-deoxy-D-ribos-5-yl)-L-homocysteine zwitterion | intracellular | 4.4.1.21 | - | -
MNXR579_i: S-Adenosyl-L-homocysteine homocysteinylribohydrolase | adenine + S-(5-deoxy-D-ribos-5-yl)-L-homocysteine zwitterion ⇌ S-adenosyl-L-homocysteine + H2O | intracellular | 3.2.2.9 | - | -
MNXR3650_i: 5-Methylthio-5-deoxy-D-ribose-1-phosphate ketol-isomerase | S-methyl-5-thio-alpha-D-ribose 1-phosphate(2-) ⇌ S-methyl-5-thio-D-ribulose 1-phosphate(2-) | intracellular | 5.3.1.23 | Cagg_3560 or MetaCyc_GHS8_3610_MONOMER | -
MNXR3639_i: S-methyl-5'-thioadenosine:phosphate S-methyl-5-thio-alpha-D-ribosyl-transferase | adenine + S-methyl-5-thio-alpha-D-ribose 1-phosphate(2-) ⇌ 5'-S-methyl-5'-thioadenosine + phosphate | intracellular | 2.4.2.28 | Cagg_0365 or MetaCyc_GHS8_367_MONOMER | -